L-alanine degradation II (to D-lactate) in an organism or community that the file does not name
Subsystem of B_wexlerae (DriesClose/Validation-PaRMMoSaHN), a genome-scale metabolic model of an organism or community that the file does not name. It holds 3 reactions and 3 genes.

1. (R)-Lactate:NAD+ oxidoreductase, EC 1.1.1.28
   NAD + D-Lactate <=> H+ + Pyruvate + NADH  (cytosol)
   Genes: KMAKEL_00295

2. L-Alanine:2-oxoglutarate aminotransferase, EC 2.6.1.2
   2-Oxoglutarate + L-Alanine <=> Pyruvate + L-Glutamate  (cytosol)
   Genes: KMAKEL_08250

3. L-Glutamate:NAD+ oxidoreductase (deaminating), EC 1.4.1.2
   H2O + NAD + L-Glutamate <=> H+ + NH3 + NADH + 2-Oxoglutarate  (cytosol)
   Genes: KMAKEL_18005